One subsystem of Path2Models BMID000000141250, a genome-scale metabolic model of Mycobacterium sp. (strain JLS): 6 reactions and 16 genes.
The model assigns no subsystems; reactions are grouped by the KEGG pathway of their KEGG reaction, so a group may be only a fragment of its pathway. Arrows are two-way because the pipeline did not curate directions.

1. 5,10-Methylenetetrahydrofolate:glycine hydroxymethyltransferase, EC 2.1.2.1
   (6R)-5,10-methylenetetrahydrofolate + H2O + glycine <-> L-serine + (6S)-5,6,7,8-tetrahydrofolate  (intracellular)
   Genes: Mjls_4362 or Mjls_3320 or MetaCyc_GHV3_4397_MONOMER
   KEGG R00945

2. (5-Glutamyl)-peptide:amino-acid 5-glutamyltransferase, EC 2.3.2.2
   H2O + gamma-Glutamyl-beta-cyanoalanine <-> H(+) + 3-cyano-L-alaninate + L-glutamate  (intracellular)
   Genes: Mjls_0878 or Mjls_2435
   KEGG R03970

3. gamma-Glutamyl-beta-aminopropiononitrile amidohydrolase, EC 2.3.2.2
   H2O + gamma-glutamyl-beta-aminopropiononitrile <-> β-aminopropionitrile + L-glutamate  (intracellular)
   Genes: Mjls_0878 or Mjls_2435
   KEGG R03971

4. Formamide amidohydrolase, EC 3.5.1.49
   formamide + H2O <-> NH4(+) + formate  (intracellular)
   Genes: Mjls_2301 or MetaCyc_GHV3_2434_MONOMER or MetaCyc_GHV3_2700_MONOMER or MetaCyc_GHV3_2316_MONOMER
   KEGG R00524

5. L-Asparagine amidohydrolase, EC 3.5.1.1, 3.5.1.38, 3.5.5.4
   NH4(+) + L-aspartate(1-) <-> L-asparagine zwitterion + H2O  (intracellular)
   Genes: Mjls_3114 or Mjls_2038 or Mjls_3310 or MetaCyc_GHV3_3133_MONOMER
   KEGG R00485

6. L-aspartate:ammonia ligase (AMP-forming), EC 6.3.1.1, 6.3.5.4
   H(+) + diphosphate(3-) + AMP + L-asparagine zwitterion <-> NH4(+) + ATP + L-aspartate(1-)  (intracellular)
   Genes: Mjls_2038 or Mjls_3114 or Mjls_3310 or MetaCyc_GHV3_533_MONOMER or MetaCyc_GHV3_2049_MONOMER or MetaCyc_GHV3_3331_MONOMER
   KEGG R00483

Subsystem: Cyanoamino acid metabolism